Pathway: Two-component system - Novosphingobium sp. P6W
KEGG pathway nov02020
Organism: Novosphingobium sp. P6W (Prokaryotes > Bacteria > Alphaproteobacteria > Novosphingobium)
Derived from the reference map by orthology, which does not show that the pathway is active here.
Only part of this genome's gene assignments is listed here.
Class: Environmental Information Processing > Signal transduction

Two-component signal transduction systems enable bacteria to sense, respond, and adapt to changes in their environment or in their intracellular state. Each two-component system consists of a sensor protein-histidine kinase (HK) and a response regulator (RR). In the prototypical two-component pathway, the sensor HK phosphorylates its own conserved His residue in response to a signal(s) in the environment. Subsequently, the phosphoryl group of HK is transferred onto a specific Asp residue on the RR. The activated RR can then effect changes in cellular physiology, often by regulating gene expression. Two-component pathways thus often enable cells to sense and respond to stimuli by inducing changes in transcription.

Interactions and regulation (reference wiring, genes placed by orthology):
  Key: -> activation, -| inhibition, => induced expression, =| repressed expression, --- binding, -+- dissociation, ..> indirect effect, -/- lost interaction, ... state change.
  Orthophosphate is linked to TQ38_014095 [phoR] (relation type not given)
  Potassium cation -> TQ38_002025 [kdpD]
  Nitrogen is linked to TQ38_009460 [glnL] and TQ38_009450 [ntrY] (relation type not given)
  Succinate/(S)-Malate/L-Aspartate is linked to TQ38_022340 [dctB] (relation type not given)
  TQ38_011800 [cckA] -> TQ38_006290 [chpT] (phosphorylation)
  Oxygen is linked to TQ38_009010 [fixL]/TQ38_022220 [fixL] (relation type not given)
  TQ38_009010 [fixL]/TQ38_022220 [fixL] -> fixJ (phosphorylation)

Genes:
  ccoN (TQ38_000075): cytochrome-c oxidase, cbb3-type subunit I [K00404; EC 7.1.1.9]
  ccoO (TQ38_000070): cytochrome-c oxidase, cbb3-type subunit II [K00405]
  ccoP (TQ38_000060): cytochrome-c oxidase, cbb3-type subunit III [K00406]
  TQ38_000065: cytochrome c oxidase cbb3-type subunit IV [K00407]
  petA (TQ38_016375): ubiquinol-cytochrome c reductase iron-sulfur subunit [K00411; EC 7.1.1.8]
  TQ38_016370: ubiquinol-cytochrome c reductase cytochrome b subunit [K00412]
  TQ38_016365: ubiquinol-cytochrome c reductase cytochrome c1 subunit [K00413]
  TQ38_027765: cytochrome ubiquinol oxidase subunit I [K00425; EC 7.1.1.7]
  cydB (TQ38_008950): cytochrome d ubiquinol oxidase subunit II [K00426; EC 7.1.1.7]
  cydB (TQ38_027760): cytochrome d ubiquinol oxidase subunit II [K00426; EC 7.1.1.7]
  TQ38_005410: protein-glutamate O-methyltransferase CheR [K00575; EC 2.1.1.80]
  TQ38_008195: acetyl-CoA C-acyltransferase [K00626; EC 2.3.1.9]
  TQ38_010715: acetyl-CoA C-acyltransferase [K00626; EC 2.3.1.9]
  TQ38_011180: acetyl-CoA C-acyltransferase [K00626; EC 2.3.1.9]
  TQ38_023000: acetyl-CoA acetyltransferase [K00626; EC 2.3.1.9]
  TQ38_026785: acetyl-CoA acetyltransferase [K00626; EC 2.3.1.9]
  TQ38_027195: acetyl-CoA C-acyltransferase [K00626; EC 2.3.1.9]
  TQ38_027525: acetyl-CoA C-acyltransferase [K00626; EC 2.3.1.9]
  TQ38_028120: acetyl-CoA C-acyltransferase [K00626; EC 2.3.1.9]
  TQ38_014200: glycoside hydrolase family 68 protein [K00692; EC 2.4.1.10]
  TQ38_015635: [protein-PII] uridylyltransferase [K00990; EC 2.7.7.59]
  TQ38_021290: pectin esterase [K01051; EC 3.1.1.11]
  TQ38_016665: alkaline phosphatase [K01113; EC 3.1.3.1]
  TQ38_025300: alkaline phosphatase [K01113; EC 3.1.3.1]
  TQ38_011780: glutaminase [K01425; EC 3.5.1.2]
  kdpB (TQ38_002035): K(+)-transporting ATPase subunit B [K01547; EC 7.2.2.6]
  TQ38_008140: CoA ester lyase [K01644; EC 4.1.3.34]
  TQ38_015245: CoA ester lyase [K01644; EC 4.1.3.34]
  TQ38_019890: CoA ester lyase [K01644; EC 4.1.3.34]
  TQ38_002005: UDP-N-acetylglucosamine 2-epimerase (non-hydrolyzing) [K01791; EC 5.1.3.14]
  glnA (TQ38_015515): type I glutamate--ammonia ligase [K01915; EC 6.3.1.2]
  TQ38_001060: heme A synthase [K02259; EC 1.17.99.9]
  cpaB (TQ38_006520): pilus assembly protein CpaB [K02279]
  cpaB (TQ38_022230): pilus assembly protein CpaB [K02279]
  TQ38_006505: pilus assembly protein CpaE [K02282]
  TQ38_010200: CpaF family protein [K02283; EC 7.4.2.8]
  TQ38_022245: CpaF family protein [K02283; EC 7.4.2.8]
  flgM (TQ38_003325): negative regulator of flagellin synthesis FlgM [K02398]
  TQ38_002000: UDP-N-acetyl-D-mannosamine dehydrogenase [K02472; EC 1.1.1.336]
  motA (TQ38_003250): flagellar motor stator protein MotA [K02556]
  TQ38_022270: Flp family type IVb pilin [K02651]
  rpoN (TQ38_003940): RNA polymerase sigma-54 factor [K03092]
  TQ38_005415: chemotaxis protein CheB [K03412; EC 3.1.1.61, 3.5.1.44]
  TQ38_003510: Do family serine endopeptidase [K04771; EC 3.4.21.107]
  uraH (TQ38_012755): hydroxyisourate hydrolase [K07127; EC 3.5.2.17]
  TQ38_028080: hypothetical protein [K07165]
  TQ38_014095: two-component sensor histidine kinase [K07636; EC 2.7.13.3]
  TQ38_002025: sensor histidine kinase KdpD [K07646; EC 2.7.13.3]
  TQ38_012030: sensor histidine kinase [K07649; EC 2.7.13.3]
  TQ38_009460: PAS domain-containing sensor histidine kinase [K07708; EC 2.7.13.3]
  TQ38_001635: cytochrome c [K08738]
  TQ38_001775: cytochrome c [K08738]
  TQ38_011990: cytochrome c [K08738]
  TQ38_019605: cytochrome c [K08738]
  TQ38_023255: cytochrome c [K08738]
  TQ38_022340: sensor histidine kinase [K10125; EC 2.7.13.3]
  TQ38_000715: hypothetical protein [K12340]
  TQ38_011800: response regulator [K13587; EC 2.7.13.3]
  TQ38_006290: histidine phosphotransferase [K13588]
  TQ38_009450: HAMP domain-containing histidine kinase [K13598; EC 2.7.13.3]
  TQ38_029785: chemotaxis protein CheR [K13924; EC 2.1.1.80, 3.1.1.61]
  mprF (TQ38_022610): bifunctional lysylphosphatidylglycerol flippase/synthetase MprF [K14205; EC 2.3.2.3]
  TQ38_010410: HAMP domain-containing protein [K14980; EC 2.7.13.3]
  TQ38_009010: PAS domain-containing sensor histidine kinase [K14986; EC 2.7.13.3]
  TQ38_022220: two-component sensor histidine kinase [K14986; EC 2.7.13.3]
  fixJ (TQ38_009005): DNA-binding response regulator [K14987]
  TQ38_000100: sensor histidine kinase [K15011; EC 2.7.13.3]
  TQ38_011085: low molecular weight phosphotyrosine protein phosphatase [K25307; EC 3.1.3.48]
